AGORA2 Acinetobacter junii SH205: Glutathione metabolism
Organism: Acinetobacter junii SH205
5 reactions and 9 genes.

1. Alanyl Aminopeptidase (Cys-Gly) (AMPTASECG), EC 3.4.11.1, 3.4.11.2, 3.4.11.23, 3.4.13.-, 3.4.13.18
   L-cysteinylglycine + H2O => L-cysteine + Glycine  (cytosol)
   Genes: 575587.3.peg.2297 or 575587.3.peg.387 or 575587.3.peg.487 or 575587.3.peg.700 or 575587.3.peg.762
   Rhea 28786; KEGG R00899; MetaNetX MNXR95828

2. Gamma-Glutamylcysteine Synthetase (GLUCYS), EC 6.3.2.2
   ATP + L-cysteine + L-glutamate => ADP + gamma-L-Glutamyl-L-cysteine + H+ + phosphate  (cytosol)
   Genes: 575587.3.peg.1900
   Rhea 13288; KEGG R00894; MetaNetX MNXR100074

3. Glutathione Synthetase (GTHS), EC 6.3.2.3
   ATP + gamma-L-Glutamyl-L-cysteine + Glycine => ADP + Reduced glutathione + H+ + phosphate  (cytosol)
   Genes: 575587.3.peg.1865
   Rhea 13560; KEGG R00497; MetaNetX MNXR100450

4. Glutathione Peroxidase (GTHP), EC 1.11.1.9
   2 Reduced glutathione + Hydrogen peroxide => Oxidized glutathione + 2 H2O  (cytosol)
   Genes: 575587.3.peg.3006
   MetaNetX MNXR2828

5. glutathione disulfide reductase (GTHRD), EC 1.8.1.7
   2 Reduced glutathione + NADP+ <=> Oxidized glutathione + H+ + NADPH  (cytosol)
   Genes: 575587.3.peg.936
   MetaNetX MNXR2826